A KEGG organism pathway
Organism: Gordonia sp. NB41Y (Prokaryotes > Bacteria > Actinomycetota > Gordonia)
Genes are placed on KEGG's reference pathway by orthology. The organism may not use every step.
Only part of this genome's gene assignments is listed here.

[Genes]
* rplA (Q9K23_07530): 50S ribosomal protein L1 [K02863]
* rplK (Q9K23_07535): large subunit ribosomal protein L11 [K02867]
* rplN (Q9K23_19455): large subunit ribosomal protein L14 [K02874]
* rplO (Q9K23_19625): large subunit ribosomal protein L15 [K02876]
* rplP (Q9K23_19315): large subunit ribosomal protein L16 [K02878]
* rplT (Q9K23_24135): large subunit ribosomal protein L20 [K02887]
* rplU (Q9K23_02855): large subunit ribosomal protein L21 [K02888]
* rplW (Q9K23_19290): large subunit ribosomal protein L23 [K02892]
* rplX (Q9K23_19460): large subunit ribosomal protein L24 [K02895]
* rpmA (Q9K23_02850): large subunit ribosomal protein L27 [K02899]
* rpmB (Q9K23_06150): large subunit ribosomal protein L28 [K02902]
* rpmB (Q9K23_22000): large subunit ribosomal protein L28 [K02902]
* rplC (Q9K23_19280): large subunit ribosomal protein L3 [K02906]
* rpmD (Q9K23_19620): large subunit ribosomal protein L30 [K02907]
* rpmG (Q9K23_06155): large subunit ribosomal protein L33 [K02913]
* rpmG (Q9K23_07570): large subunit ribosomal protein L33 [K02913]
* rpmH (Q9K23_12760): large subunit ribosomal protein L34 [K02914]
* rpmJ (Q9K23_19695): large subunit ribosomal protein L36 [K02919]
* ykgO (Q9K23_20070): large subunit ribosomal protein L36 [K02919]
* rplE (Q9K23_19465): large subunit ribosomal protein L5 [K02931]
* rplL (Q9K23_07430): large subunit ribosomal protein L7/L12 [K02935]
* rplI (Q9K23_13465): large subunit ribosomal protein L9 [K02939]
* rpsA (Q9K23_24060): small subunit ribosomal protein S1 [K02945]
* rpsL (Q9K23_19025): small subunit ribosomal protein S12 [K02950]
* rpsM (Q9K23_19700): small subunit ribosomal protein S13 [K02952]
* rpsP (Q9K23_02735): small subunit ribosomal protein S16 [K02959]
* rpsS (Q9K23_19300): small subunit ribosomal protein S19 [K02965]
* rpsB (Q9K23_02640): small subunit ribosomal protein S2 [K02967]
* rpsC (Q9K23_19310): small subunit ribosomal protein S3 [K02982]
* rpsD (Q9K23_19710): small subunit ribosomal protein S4 [K02986]
* rpsE (Q9K23_19615): small subunit ribosomal protein S5 [K02988]
* rpsF (Q9K23_13450): small subunit ribosomal protein S6 [K02990]
* rpsG (Q9K23_19030): small subunit ribosomal protein S7 [K02992]
* rpsH (Q9K23_19600): small subunit ribosomal protein S8 [K02994]
* rpsI (Q9K23_05045): small subunit ribosomal protein S9 [K02996]

Name of this pathway: Ribosome - Gordonia sp. NB41Y
KEGG pathway gon03010
Class: Genetic Information Processing > Translation
